Arginine and proline metabolism - Pseudoalteromonas sp. Xi13
KEGG pathway pxsi00330
Organism: Pseudoalteromonas sp. Xi13 (Prokaryotes > Bacteria > other Gammaproteobacteria > Pseudoalteromonas)
Projected from a reference pathway through KEGG orthologs, so not all of it need apply to this organism.
Only part of this genome's gene assignments is listed here.
Class: Metabolism > Amino acid metabolism

Proline degradation, proline => glutamate (module M00970, complete in this genome):
Step 1: L-Proline => (S)-1-Pyrroline-5-carboxylate. L-Proline + Quinone <=> (S)-1-Pyrroline-5-carboxylate + Hydroquinone (R01253, EC 1.5.5.2). Catalysed by RHH-type transcriptional regulator, proline utilization regulon repressor / proline dehydrogenase / delta 1-pyrroline-5-carboxylate dehydrogenase: putA (EJ103_04185).
Step 2: (S)-1-Pyrroline-5-carboxylate <=> L-Glutamate 5-semialdehyde. L-Glutamate 5-semialdehyde <=> (S)-1-Pyrroline-5-carboxylate + H2O (R03314). Non-enzymatic.
Step 3: L-Glutamate 5-semialdehyde => L-Glutamate. L-Glutamate 5-semialdehyde + NADP+ + H2O <=> L-Glutamate + NADPH + H+ (R13148, EC 1.2.1.88). Catalysed by RHH-type transcriptional regulator, proline utilization regulon repressor / proline dehydrogenase / delta 1-pyrroline-5-carboxylate dehydrogenase: putA.

Arginine succinyltransferase pathway, arginine => glutamate (module M00879, partly present):
Step 1: L-Arginine => N2-Succinyl-L-arginine. Succinyl-CoA + L-Arginine <=> CoA + N2-Succinyl-L-arginine (R00832, EC 2.3.1.109). Catalysed by arginine N-succinyltransferase: astA (EJ103_01200), astA (EJ103_17175).
Step 2: N2-Succinyl-L-arginine => N2-Succinyl-L-ornithine. N2-Succinyl-L-arginine + 2 H2O <=> N2-Succinyl-L-ornithine + CO2 + 2 Ammonia (R04189, EC 3.5.3.23). Catalysed by succinylarginine dihydrolase: astB (EJ103_19160).
Step 3: N2-Succinyl-L-ornithine => N-Succinyl-L-glutamate 5-semialdehyde. Reaction R04217.
Step 4: N-Succinyl-L-glutamate 5-semialdehyde => N-Succinyl-L-glutamate. N-Succinyl-L-glutamate 5-semialdehyde + NAD+ + H2O <=> N-Succinyl-L-glutamate + NADH + H+ (R05049, EC 1.2.1.71). Catalysed by succinylglutamic semialdehyde dehydrogenase: astD (EJ103_01205), astD (EJ103_17180).
Step 5: N-Succinyl-L-glutamate => L-Glutamate. N-Succinyl-L-glutamate + H2O <=> L-Glutamate + Succinate (R00411, EC 3.5.1.96). Catalysed by succinylglutamate desuccinylase: astE (EJ103_08670).

Polyamine biosynthesis, arginine => agmatine => putrescine => spermidine (module M00133, partly present):
Step 1: L-Arginine => Agmatine. L-Arginine <=> Agmatine + CO2 (R00566, EC 4.1.1.19). Catalysed by arginine decarboxylase: EJ103_15525.
Step 2: Agmatine => Putrescine. Reaction R01157.
Step 3: New starting compound: S-Adenosyl-L-methionine => S-Adenosylmethioninamine. S-Adenosyl-L-methionine + H+ <=> S-Adenosylmethioninamine + CO2 (R00178, EC 4.1.1.50). Catalysed by S-adenosylmethionine decarboxylase: speD (EJ103_01220).
Step 4: S-Adenosylmethioninamine + Putrescine => Spermidine. Reaction R01920.

Further reactions:
* L-Ornithine => Putrescine. L-Ornithine <=> Putrescine + CO2 (R00670, EC 4.1.1.17). Catalysed by ornithine decarboxylase: EJ103_17195.
* L-Glutamate 5-semialdehyde => L-Glutamate. L-Glutamate 5-semialdehyde + NAD+ + H2O <=> L-Glutamate + NADH + H+ (R00245, EC 1.2.1.88). Catalysed by RHH-type transcriptional regulator, proline utilization regulon repressor / proline dehydrogenase / delta 1-pyrroline-5-carboxylate dehydrogenase: putA.
* (S)-1-Pyrroline-5-carboxylate => L-Glutamate. (S)-1-Pyrroline-5-carboxylate + NAD+ + 2 H2O <=> L-Glutamate + NADH + H+ (R00707, EC 1.2.1.88). Catalysed by RHH-type transcriptional regulator, proline utilization regulon repressor / proline dehydrogenase / delta 1-pyrroline-5-carboxylate dehydrogenase: putA.
* L-4-Hydroxyglutamate semialdehyde => L-erythro-4-Hydroxyglutamate. L-erythro-4-Hydroxyglutamate + NADH + H+ <=> L-4-Hydroxyglutamate semialdehyde + NAD+ + H2O (R05051, EC 1.2.1.88). Catalysed by RHH-type transcriptional regulator, proline utilization regulon repressor / proline dehydrogenase / delta 1-pyrroline-5-carboxylate dehydrogenase: putA.
* L-erythro-4-Hydroxyglutamate => (4R)-4-Hydroxy-2-oxoglutarate. L-erythro-4-Hydroxyglutamate + 2-Oxoglutarate <=> (4R)-4-Hydroxy-2-oxoglutarate + L-Glutamate (R05052, EC 2.6.1.1). Catalysed by aspartate aminotransferase: EJ103_05050.
* L-1-Pyrroline-3-hydroxy-5-carboxylate => L-erythro-4-Hydroxyglutamate. L-1-Pyrroline-3-hydroxy-5-carboxylate + NAD+ + 2 H2O <=> L-erythro-4-Hydroxyglutamate + NADH + H+ (R04444, EC 1.2.1.88). Catalysed by RHH-type transcriptional regulator, proline utilization regulon repressor / proline dehydrogenase / delta 1-pyrroline-5-carboxylate dehydrogenase: putA.
* L-1-Pyrroline-3-hydroxy-5-carboxylate => L-erythro-4-Hydroxyglutamate. L-1-Pyrroline-3-hydroxy-5-carboxylate + NADP+ + 2 H2O <=> L-erythro-4-Hydroxyglutamate + NADPH + H+ (R04445, EC 1.2.1.88). Catalysed by RHH-type transcriptional regulator, proline utilization regulon repressor / proline dehydrogenase / delta 1-pyrroline-5-carboxylate dehydrogenase: putA.

Modules complete in this genome:
* Proline degradation, proline => glutamate (M00970)
